LPL_RA12 (Devlin-Moyer/macaw): Cysteine and methionine metabolism
Organism: Lactiplantibacillus plantarum WCFS1
22 reactions and 25 genes.

1. ATP:L-methionine S-adenosyltransferase, EC 2.5.1.6
   Orthophosphate + Diphosphate + S-Adenosyl-L-methionine <-> H2O + ATP + L-Methionine  (system)
   Genes: lp_1301

2. S-Adenosyl-L-methionine:L-homocysteine S-methyltransferase, EC 2.1.1.10
   S-Adenosyl-L-methionine + L-Homocysteine <-> S-Adenosyl-L-homocysteine + L-Methionine  (system)
   Genes: lp_1374 or lp_1298

3. S-Adenosyl-L-homocysteine homocysteinylribohydrolase, EC 3.2.2.9
   H2O + S-Adenosyl-L-homocysteine <-> Adenine + S-Ribosyl-L-homocysteine  (system)
   Genes: lp_2181

4. methylthioadenosine methylthioribohydrolase, EC 3.2.2.9, 3.2.2.16
   H2O + 5'-Methylthioadenosine <-> Adenine + 5-Methylthio-D-ribose  (system)
   Genes: lp_2181

5. S-(5-deoxy-D-ribos-5-yl)-L-homocysteine homocysteine-lyase [(4S)-4,5-dihydroxypentan-2,3-dione-forming], EC 4.4.1.21
   S-Ribosyl-L-homocysteine <-> L-Homocysteine + (S)-4,5-Dihydroxypentane-2,3-dione  (system)
   Genes: lp_0774

6. L-cystathionine L-homocysteine-lyase (deaminating; pyruvate-forming), EC 4.4.1.8
   H2O + L-Cystathionine <-> Ammonia + Pyruvate + L-Homocysteine  (system)
   Genes: lp_0255 or lp_2751 or lp_2888 or lp_3517

7. L-cysteine hydrogen-sulfide-lyase (deaminating; pyruvate-forming), EC 4.4.1.1, 4.4.1.8, 4.4.1.28
   H2O + L-Cysteine <-> Ammonia + Pyruvate + Hydrogen sulfide  (system)
   Genes: lp_0255 or lp_2751 or lp_2888 or lp_3517

8. O3-acetyl-L-serine:hydrogen-sulfide 2-amino-2-carboxyethyltransferase;, EC 2.5.1.47, 2.5.1.65
   Hydrogen sulfide + O-Acetyl-L-serine <-> Acetate + L-Cysteine  (system)
   Genes: lp_0256

9. O-acetyl-L-homoserine:hydrogen sulfide S-(3-amino-3-carboxypropyl)transferase;, EC 2.5.1.49
   Hydrogen sulfide + O-Acetyl-L-homoserine <-> Acetate + L-Homocysteine  (system)
   Genes: lp_2536

10. O-Acetyl-L-homoserine succinate-lyase (adding cysteine), EC 2.5.1.48
   L-Cysteine + O-Acetyl-L-homoserine <-> Acetate + L-Cystathionine  (system)
   Genes: lp_2634

11. O-Succinyl-L-homoserine succinate-lyase (adding cysteine), EC 2.5.1.48
   L-Cysteine + O-Succinyl-L-homoserine <-> Succinate + L-Cystathionine  (system)
   Genes: lp_2634

12. O-Succinyl-L-homoserine succinate-lyase (deaminating; 2-oxobutanoate-forming), EC 2.5.1.48
   H2O + O-Succinyl-L-homoserine <-> Ammonia + Succinate + 2-Oxobutanoate  (system)
   Genes: lp_2634

13. O4-succinyl-L-homoserine:hydrogen sulfide S-(3-amino-3-carboxypropyl)transferase;, EC 2.5.1.48, 2.5.1.-
   Hydrogen sulfide + O-Succinyl-L-homoserine <-> Succinate + L-Homocysteine  (system)
   Genes: lp_2634

14. 5-Methyltetrahydropteroyltri-L-glutamate:L-homocysteine S-methyltransferase, EC 2.1.1.14
   L-Homocysteine + 5-Methyltetrahydropteroyltri-L-glutamate <-> L-Methionine + Tetrahydropteroyltri-L-glutamate  (system)
   Genes: lp_1375

15. 2-keto-4-methylthiobutyrate transamination, EC 2.6.1.5, 2.6.1.57
   L-Glutamate + 4-Methylthio-2-oxobutanoic acid <-> 2-Oxoglutarate + L-Methionine  (system)
   Genes: lp_0339

16. 2-aminobutanoate:2-oxoglutarate aminotransferase, EC 2.6.1.42
   2-Oxoglutarate + (S)-2-Aminobutanoate <-> L-Glutamate + 2-Oxobutanoate  (system)
   Genes: lp_2390

17. L-glutamate:2-aminobutanoate gamma-ligase (ADP-forming), EC 6.3.2.2
   ATP + L-Glutamate + (S)-2-Aminobutanoate <-> ADP + Orthophosphate + gamma-L-Glutamyl-L-2-aminobutyrate  (system)
   Genes: lp_2324 or lp_2336

18. acetyl-CoA:L-serine O-acetyltransferase, EC 2.3.1.30
   Acetyl-CoA + L-Serine <-> CoA + O-Acetyl-L-serine  (system)
   Genes: lp_0254

19. Succinyl-CoA:L-homoserine O-succinyltransferase, EC 2.3.1.46
   Succinyl-CoA + L-Homoserine <-> CoA + O-Succinyl-L-homoserine  (system)
   Genes: lp_2537

20. L-methionine:oxidized-thioredoxin S-oxidoreductase, EC 1.8.4.13, 1.8.4.14
   Thioredoxin + L-Methionine S-oxide -> H2O + L-Methionine + Thioredoxin disulfide  (system)
   Genes: lp_2330

21. L-Cystine L-Cysteine-lyase (deaminating), EC 4.4.1.1, 4.4.1.8
   H2O + L-Cystine -> Ammonia + Pyruvate + Thiocysteine  (system)
   Genes: lp_0255 or lp_2751 or lp_2888 or lp_3517

22. 3-Mercaptolactate:NAD+ oxidoreductase, EC 1.1.1.27
   NADH + H+ + Mercaptopyruvate -> NAD+ + 3-Mercaptolactate  (system)
   Genes: lp_0350 or lp_0537 or lp_1101 or lp_1245 or lp_2349